# C5-Branched dibasic acid metabolism - Rhizobium etli CFN 42
KEGG pathway ret00660
Organism: Rhizobium etli CFN 42 (Prokaryotes > Bacteria > Alphaproteobacteria > Rhizobium)
Derived from the reference map by orthology, which does not show that the pathway is active here.
Class: Metabolism > Carbohydrate metabolism

Isoleucine biosynthesis, pyruvate => 2-oxobutanoate (module M00535, partly present)
Step 1: Pyruvate => (R)-2-Methylmalate. Reaction R07399. No gene is listed for this step.
Step 2: (R)-2-Methylmalate <=> 2-Methylmaleate. (R)-2-Methylmalate <=> 2-Methylmaleate + H2O (R03896, EC 4.2.1.35). Catalysed by 3-isopropylmalate/(R)-2-methylmalate dehydratase large subunit: leuC (RHE_CH03965); 3-isopropylmalate/(R)-2-methylmalate dehydratase small subunit: leuD (RHE_CH04091).
Step 3: 2-Methylmaleate <=> D-erythro-3-Methylmalate. 2-Methylmaleate + H2O <=> D-erythro-3-Methylmalate (R03898, EC 4.2.1.35). Catalysed by 3-isopropylmalate/(R)-2-methylmalate dehydratase large subunit: leuC; 3-isopropylmalate/(R)-2-methylmalate dehydratase small subunit: leuD.
Step 4: D-erythro-3-Methylmalate <=> 2-Oxobutanoate. 2-Oxobutanoate + CO2 + NADH + H+ <=> D-erythro-3-Methylmalate + NAD+ (R00994, EC 1.1.1.85). Catalysed by 3-isopropylmalate dehydrogenase: leuB (RHE_CH04093).

Further reactions
Pyruvate => Parapyruvate. Parapyruvate <=> 2 Pyruvate (R00008, EC 4.1.3.17). Catalysed by 4-hydroxy-4-methyl-2-oxoglutarate aldolase: menG (RHE_PC00179).
Pyruvate => (S)-2-Acetolactate. (S)-2-Acetolactate + CO2 <=> 2 Pyruvate (R00226, EC 2.2.1.6). Catalysed by acetolactate synthase I/II/III large subunit: ilvB (RHE_PF00274), ilvG (RHE_CH02878), ilvI (RHE_CH02790); acetolactate synthase I/III small subunit: ilvH (RHE_CH02789).
Itaconate <=> Itaconyl-CoA. ATP + Itaconate + CoA <=> ADP + Orthophosphate + Itaconyl-CoA (R02404, EC 6.2.1.5). Catalysed by succinyl-CoA synthetase alpha subunit: sucD (RHE_CH03889); succinyl-CoA synthetase beta subunit: sucC (RHE_CH03890).
